# Folate transport and metabolism - Achromobacter sp. PD1
KEGG pathway acpd04981
Organism: Achromobacter sp. PD1 (Prokaryotes > Bacteria > Betaproteobacteria > Achromobacter)
Projected from a reference pathway through KEGG orthologs, so not all of it need apply to this organism.
Only part of this genome's gene assignments is listed here.
Class: Organismal Systems > Digestive system

Genes:
  metH (ACM1PE_26445): 5-methyltetrahydrofolate--homocysteine methyltransferase [K00548; EC 2.1.1.13]
  ACM1PE_23845: thymidylate synthase [K00560; EC 2.1.1.45]
  glyA (ACM1PE_32550): glycine hydroxymethyltransferase [K00600; EC 2.1.2.1]
